Pyrimidine catabolism in Streptococcus pneumoniae GA47522
Subsystem of AGORA2 Streptococcus pneumoniae GA47522, a genome-scale metabolic model of Streptococcus pneumoniae GA47522, version 2.01. It holds 7 reactions and 7 genes.

reaction | equation | compartment | EC | gene rule | PMID
DCMP Deaminase | dCMP + H2O + H+ <-> dUMP + Ammonium | cytosol | 3.5.4.12 | CN63_RS05455 | -
Deoxycytidine Deaminase | Deoxycytidine + H2O + H+ -> Deoxyuridine + Ammonium | cytosol | 3.5.4.5 | CN63_RS05910 | -
NAD dependent dihydoorotic acid dehydrogenase | (S)-dihydroorotate + NAD+ -> H+ + NADH + Orotate | cytosol | - | 760840.3.690_10.peg or 760840.3.691_11.peg | -
DUTP Diphosphatase | dUTP + H2O -> dUMP + H+ + Diphosphate | cytosol | 3.6.1.-, 3.6.1.23, 3.6.1.9 | CN63_RS03325 | -
Cytidine Deaminase | Cytidine + H2O + H+ -> Ammonium + Uridine | cytosol | 3.5.4.5 | CN63_RS05910 | -
Pyrimidine-Nucleoside Phosphorylase (Uracil) | phosphate + Uridine <-> alpha-D-Ribose 1-phosphate + uracil | cytosol | 2.4.2.2, 2.4.2.3 | CN63_RS05900 or CN63_RS03595 | -
pyrimidine nucleoside phosphorylase cytosine | cytosine + alpha-D-Ribose 1-phosphate <-> Cytidine + phosphate | cytosol | 2.4.2.2 | CN63_RS05900 | -